One subsystem of Path2Models BMID000000140320, a genome-scale metabolic model of Listeria monocytogenes serotype 1/2a (strain 08-5578): 21 reactions and 28 genes.
The model assigns no subsystems; reactions are grouped by the KEGG pathway of their KEGG reaction, so a group may be only a fragment of its pathway. Arrows are two-way because the pipeline did not curate directions.

- H(+) + oxalatosuccinate(3-) ⇌ CO(2) + 2-oxoglutarate in the intracellular. oxalosuccinate carboxy-lyase (2-oxoglutarate-forming) (EC 1.1.1.41, 1.1.1.42, 4.1.1.-), encoded by LM5578_1712 or MetaCyc_GJ8G_1715_MONOMER.
- NAD(+) + isocitrate(3-) ⇌ NADH(2-) + CO(2) + 2-oxoglutarate in the intracellular. Isocitrate:NAD+ oxidoreductase (decarboxylating) (EC 1.1.1.286, 1.1.1.41), encoded by LM5578_1712.
- 2 H(+) + CO(2) + 2 reduced ferredoxin + succinyl-CoA(5-) ⇌ CoA + 2 oxidized ferredoxin + 2-oxoglutarate in the intracellular. 2-oxoglutarate:ferredoxin oxidoreductase (decarboxylating) (EC 1.2.7.3), encoded by LM5578_1138 or LM5578_1511.
- 2 H(+) + 2-oxoglutarate + Thiamine diphosphate ⇌ CO(2) + 3-Carboxy-1-hydroxypropyl-ThPP in the intracellular. R00621 (EC 1.2.4.2), encoded by LM5578_1138 or LM5578_1511.
- [Dihydrolipoyllysine-residue succinyltransferase] S-succinyldihydrolipoyllysine + Thiamine diphosphate ⇌ 3-Carboxy-1-hydroxypropyl-ThPP + Enzyme N6-(lipoyl)lysine in the intracellular. R03316 (EC 1.2.4.2), encoded by LM5578_1138 or LM5578_1511.
- H(+) + [Dihydrolipoyllysine-residue acetyltransferase] S-acetyldihydrolipoyllysine + Thiamine diphosphate ⇌ 2-Hydroxyethyl-ThPP + Enzyme N6-(lipoyl)lysine in the intracellular. R03270 (EC 1.2.4.1), encoded by LM5578_1135 or LM5578_1136 or LM5578_1137 or LM5578_1138 or LM5578_1511.
- H(+) + H(+) + pyruvate + Thiamine diphosphate ⇌ CO(2) + 2-Hydroxyethyl-ThPP in the intracellular. pyruvate:thiamin diphosphate acetaldehydetransferase (decarboxylating) (EC 1.2.4.1, 2.2.1.6, 4.1.1.1), encoded by LM5578_1135 or LM5578_1136 or LM5578_2185 or LM5578_2186 or LM5578_2208 or LM5578_1137 or LM5578_1138 or LM5578_1511.
- H(+) + CO(2) + reduced ferredoxin + acetyl-CoA(4-) ⇌ CoA + oxidized ferredoxin + pyruvate in the intracellular. pyruvate:ferredoxin 2-oxidoreductase (CoA-acetylating) (EC 1.2.7.-, 1.2.7.1), encoded by LM5578_1135 or LM5578_1136 or LM5578_1137 or LM5578_1138 or LM5578_1511 or LM5578_1547 or LM5578_2118 or LM5578_0908.
- pyruvate + ATP + bicarbonate ⇌ H(+) + oxaloacetate + ADP + phosphate in the intracellular. Pyruvate:carbon-dioxide ligase (ADP-forming) (EC 6.4.1.1), encoded by LM5578_1155 or MetaCyc_GJ8G_1161_MONOMER.
- H2O + acetyl-CoA(4-) + oxaloacetate ⇌ H(+) + CoA + citrate in the intracellular. acetyl-CoA:oxaloacetate C-acetyltransferase (thioester-hydrolysing) (EC 2.3.3.1, 2.3.3.3, 4.1.3.7), encoded by LM5578_1713 or MetaCyc_GJ8G_1716_MONOMER.
- H2O + cis-aconitate(3-) ⇌ citrate in the intracellular. citrate hydro-lyase (cis-aconitate-forming) (EC 4.2.1.3, 4.2.1.4), encoded by LM5578_1788 or MetaCyc_GJ8G_1791_MONOMER.
- CoA + citrate + ATP ⇌ acetyl-CoA(4-) + oxaloacetate + ADP + phosphate in the intracellular. acetyl-CoA:oxaloacetate C-acetyltransferase [(pro-S)-carboxymethyl-forming, ADP-phosphorylating] (EC 2.3.3.8, 4.1.3.6), encoded by LM5578_1713.
- dihydrolipoylprotein + acetyl-CoA(4-) ⇌ CoA + [Dihydrolipoyllysine-residue acetyltransferase] S-acetyldihydrolipoyllysine in the intracellular. acetyl-CoA:enzyme N6-(dihydrolipoyl)lysine S-acetyltransferase (EC 2.3.1.12), encoded by LM5578_1137 or LM5578_1135 or LM5578_1136 or LM5578_1138 or LM5578_1511.
- H(+) + NADH(2-) + oxaloacetate ⇌ NAD(+) + (S)-malate in the intracellular. (S)-malate:NAD+ oxidoreductase (EC 1.1.1.299, 1.1.1.37, 1.1.1.38), encoded by LM5578_1679 or MetaCyc_GJ8G_2868_MONOMER or MetaCyc_GJ8G_1682_MONOMER.
- H2O + fumarate(2-) ⇌ (S)-malate in the intracellular. (S)-malate hydro-lyase (fumarate-forming) (EC 4.2.1.2), encoded by LM5578_2428 or MetaCyc_GJ8G_2464_MONOMER.
- H(+) + NADH(2-) + Enzyme N6-(lipoyl)lysine ⇌ dihydrolipoylprotein + NAD(+) in the intracellular. enzyme N6-(dihydrolipoyl)lysine:NAD+ oxidoreductase (EC 1.8.1.4), encoded by LM5578_1138 or LM5578_1511 or LM5578_1512 or LM5578_1513 or LM5578_1514 or LM5578_1135 or LM5578_1136 or LM5578_1137.
- dihydrolipoylprotein + succinyl-CoA(5-) ⇌ CoA + [Dihydrolipoyllysine-residue succinyltransferase] S-succinyldihydrolipoyllysine in the intracellular. succinyl-CoA:enzyme N6-(dihydrolipoyl)lysine S-succinyltransferase (EC 2.3.1.61), encoded by LM5578_1138 or LM5578_1511.
- CO(2) + ADP + phosphoenolpyruvate ⇌ ATP + oxaloacetate in the intracellular. ATP:oxaloacetate carboxy-lyase (transphosphorylating;phosphoenolpyruvate-forming) (EC 4.1.1.49), no gene assigned.
- H(+) + oxalatosuccinate(3-) + NADPH ⇌ NADP(+) + isocitrate(3-) in the intracellular. Isocitrate:NADP+ oxidoreductase (EC 1.1.1.42), encoded by LM5578_1712.
- H2O + cis-aconitate(3-) ⇌ isocitrate(3-) in the intracellular. isocitrate hydro-lyase (cis-aconitate-forming) (EC 4.2.1.3), encoded by LM5578_1788.
- succinate(2-) + Ubiquinone ⇌ Ubiquinol + fumarate(2-) in the intracellular. Succinate:ubiquinone oxidoreductase (EC 1.3.5.1), encoded by LM5578_0390.

Genes: LM5578_1135, LM5578_1136, LM5578_2185, LM5578_2186, LM5578_2208, LM5578_1137, LM5578_1138, LM5578_1511, LM5578_1512, LM5578_1513, LM5578_1514, LM5578_1712, MetaCyc_GJ8G_1715_MONOMER, LM5578_2428, MetaCyc_GJ8G_2464_MONOMER, LM5578_1788, MetaCyc_GJ8G_1791_MONOMER, LM5578_1713, MetaCyc_GJ8G_1716_MONOMER, LM5578_1679, MetaCyc_GJ8G_2868_MONOMER, MetaCyc_GJ8G_1682_MONOMER, LM5578_1155, MetaCyc_GJ8G_1161_MONOMER, LM5578_1547, LM5578_2118, LM5578_0908, LM5578_0390

Subsystem: Citrate cycle (TCA cycle)